Cardiolipin Biosynthesis CL(i-12:0/i-13:0/i-12:0/a-13:0) (SMP0051495, PW052403)

Organism: Homo sapiens
Category: Disease

Description
Cardiolipin (CL) is an important component of the inner mitochondrial membrane where it constitutes about 20% of the total lipid composition. It is essential for the optimal function of numerous enzymes that are involved in mitochondrial energy metabolism. (Wikipedia) Cardiolipin biosynthesis occurs mainly in the mitochondria, but there also exists an alternative synthesis route for CDP-diacylglycerol that takes place in the endoplasmic reticulum. This second route may supplement this pathway. All membrane-localized enzymes are coloured dark green in the image. First, dihydroxyacetone phosphate (or glycerone phosphate) from glycolysis is used by the cytosolic enzyme glycerol-3-phosphate dehydrogenase [NAD(+)] to synthesize sn-glycerol 3-phosphate. Second, the mitochondrial outer membrane enzyme glycerol-3-phosphate acyltransferase esterifies an acyl-group to the sn-1 position of sn-glycerol 3-phosphate to form 1-acyl-sn-glycerol 3-phosphate (lysophosphatidic acid or LPA). Third, the enzyme 1-acyl-sn-glycerol-3-phosphate acyltransferase converts LPA into phosphatidic acid (PA or 1,2-diacyl-sn-glycerol 3-phosphate) by esterifying an acyl-group to the sn-2 position of the glycerol backbone. PA is then transferred to the inner mitochondrial membrane to continue cardiolipin synthesis. Fourth, magnesium-dependent phosphatidate cytidylyltransferase catalyzes the conversion of PA into CDP-diacylglycerol. Fifth, CDP-diacylglycerol--glycerol-3-phosphate 3-phosphatidyltransferase synthesizes phosphatidylglycerophosphate (PGP). Sixth, phosphatidylglycerophosphatase and protein-tyrosine phosphatase dephosphorylates PGP to form phosphatidylglycerol (PG). Last, cardiolipin synthase catalyzes the synthesis of cardiolipin by transferring a phosphatidyl group from a second CDP-diacylglycerol to PG. It requires a divalent metal cation cofactor. Newly synthesized cardiolipins undergo remodeling, a process carried out by the enzyme tafazzin. A mutated tafazzin gene disrupts this post-synthetic remodeling and causes Barth syndrome (BTHS), an X-linked human disease (PMID: 16973164). BTHS patients seem to lack acyl specificity and consequently, many potential cardiolipin species can exist (PMID: 16226238).

Reactions and transport
1. NADH + Dihydroxyacetone phosphate + Hydrogen Ion => NAD + Glycerol 3-phosphate; catalysed by Glycerol-3-phosphate dehydrogenase [NAD(+)], cytoplasmic (GPD1)
2. Isododecanoyl-CoA + Glycerol 3-phosphate => Coenzyme A + LPA(i-12:0/0:0); catalysed by Glycerol-3-phosphate acyltransferase 1, mitochondrial (GPAM)
3. LPA(i-12:0/0:0) + Isotridecanoyl-CoA => PA(i-12:0/i-13:0) + Coenzyme A; catalysed by 1-acyl-sn-glycerol-3-phosphate acyltransferase epsilon (AGPAT5)
4. PA(i-12:0/i-13:0) + Cytidine triphosphate => Pyrophosphate + CDP-DG(i-12:0/i-13:0); catalysed by Phosphatidate cytidylyltransferase 2 (CDS2); EC 2.7.7.41
5. CDP-DG(i-12:0/i-13:0) + Glycerol 3-phosphate => Cytidine monophosphate + PGP(i-12:0/i-13:0); catalysed by CDP-diacylglycerol--glycerol-3-phosphate 3-phosphatidyltransferase, mitochondrial (PGS1); EC 2.7.8.5
6. Water + PGP(i-12:0/i-13:0) => PG(i-12:0/i-13:0) + Phosphate; catalysed by Phosphatidylglycerophosphatase and protein-tyrosine phosphatase 1 (PTPMT1)
7. PG(i-12:0/i-13:0) + CDP-DG(i-12:0/a-13:0) => Cytidine monophosphate + CL(i-12:0/i-13:0/i-12:0/a-13:0); catalysed by Cardiolipin synthase (CRLS1)

Linked pathways
Glycolysis via Dihydroxyacetone phosphate

Proteins
Phosphatidate cytidylyltransferase 2 (CDS2, O95674); Cardiolipin synthase (CRLS1, Q9UJA2); CDP-diacylglycerol--glycerol-3-phosphate 3-phosphatidyltransferase, mitochondrial (PGS1, Q32NB8); Glycerol-3-phosphate acyltransferase 1, mitochondrial (GPAM, Q9HCL2); Glycerol-3-phosphate dehydrogenase [NAD(+)], cytoplasmic (GPD1, P21695); Phosphatidylglycerophosphatase and protein-tyrosine phosphatase 1 (PTPMT1, Q8WUK0); 1-acyl-sn-glycerol-3-phosphate acyltransferase epsilon (AGPAT5, Q9NUQ2)

Metabolites
CDP-DG(i-12:0/a-13:0); CDP-DG(i-12:0/i-13:0); CL(i-12:0/i-13:0/i-12:0/a-13:0); Coenzyme A; Cytidine monophosphate; Cytidine triphosphate; Dihydroxyacetone phosphate; Glycerol 3-phosphate; Hydrogen Ion; Isododecanoyl-CoA; Isotridecanoyl-CoA; LPA(i-12:0/0:0); NAD; NADH; PA(i-12:0/i-13:0); PG(i-12:0/i-13:0); PGP(i-12:0/i-13:0); Phosphate; Pyrophosphate; Water

References
PMID 16678169, PMID 21173190, PMID 22409430, PMID 18238778, PMID 16460752, PMID 24549054, PMID 7772607, PMID 14702039, PMID 17974005